AGORA2 Escherichia coli 88 0221: O-glycan degradation
Organism: Escherichia coli 88 0221
5 reactions and 3 genes.

1. GD1b synthase (GD1BS)
   CMP-N-acetyl-beta-neuraminate(2-) + ganglioside GM1 <-> CMP + GD1b + H+  (cytosol)
   Genes: WP_000347215.1 or BD07_RS20350

2. GD2 synthase (GD2S)
   N-Acetyl-D-galactosaminyl-1,4-beta-N-acetylneuraminyl-2,3-alpha-D- galactosyl-1,4-beta-D-glucosylceramide + CMP-N-acetyl-beta-neuraminate(2-) <-> CMP + GD2 + H+  (cytosol)
   Genes: WP_000347215.1 or BD07_RS20350

3. GQ1 synthase (GQ1S)
   CMP-N-acetyl-beta-neuraminate(2-) + GT1a <-> CMP + GQ1 + H+  (cytosol)
   Genes: BD07_RS20350 or WP_000347215.1

4. GT1b synthase (GT1BS)
   CMP-N-acetyl-beta-neuraminate(2-) + N-acetylneuraminosyl-D-galactosyl-N-acetyl-D-galactosaminyl-(N-acetylneuraminosyl)-D-galactosyl-D-glucosylceramide dianion <-> CMP + GT1b + H+  (cytosol)
   Genes: WP_000347215.1 or BD07_RS20350

5. Sialidase, Cytosol (Neu2) (NEU23)
   GT1b + H2O -> N-acetylneuraminate + GD1b  (cytosol)
   Genes: WP_000871478.1
   MetaNetX MNXR85310

Genes: WP_000347215.1, BD07_RS20350, WP_000871478.1